bin33.mdl (vicru93/Community-scale-metabolic-modelling-in-AD): Butanoate metabolism
Organism: an organism or community that the file does not name
4 reactions and 10 genes.
The model file names no subsystems; reactions are grouped by the subsystem or pathway that their identifiers have in BiGG, VMH, KEGG or MetaCyc, so a group may be only a fragment of its pathway.

reaction | equation | compartment | EC | gene rule | PMID
rxn02527 | NADH + H+ + Butanal -> NAD + n-Butanol | cytosol | 1.1.1.- | bin33.fa_assembly.RAST.CDS.432_mRNA and bin33.fa_assembly.RAST.CDS.432 | -
Acetoacetate:CoA ligase (AMP-forming) | ATP + CoA + Acetoacetate -> PPi + AMP + H+ + Acetoacetyl-CoA | cytosol | 6.2.1.16 | bin33.fa_assembly.RAST.CDS.2204_mRNA and bin33.fa_assembly.RAST.CDS.1495_mRNA and bin33.fa_assembly.RAST.CDS.1495 and bin33.fa_assembly.RAST.CDS.2204 | -
butanoyl-CoA:phosphate butanoyltransferase | Phosphate + Butyryl-CoA -> CoA + Butanoylphosphate | cytosol | 2.3.1.19 | bin33.fa_assembly.RAST.CDS.622 and bin33.fa_assembly.RAST.CDS.622_mRNA | -
ATP:butanoate 1-phosphotransferase | ADP + Butanoylphosphate -> ATP + Butyrate | cytosol | 2.7.2.7 | bin33.fa_assembly.RAST.CDS.1084 and bin33.fa_assembly.RAST.CDS.1084_mRNA | -